AGORA2 Enterococcus faecalis TX4248: Sulfur metabolism
Organism: Enterococcus faecalis TX4248
6 reactions and 15 genes.

1. S-Alkyl-L-cysteine S-oxide alkyl-sulfenate-lyase
   S-Alkyl-L-cysteine S-oxide <=> 2-aminoacrylic acid + Alkyl sulfenate  (cytosol)
   Genes: HMPREF9498_RS08450 or HMPREF9498_RS14075

2. thiol-containing-reductant:hydroperoxide oxidoreductase
   2 Aryl thiol + Hydroperoxide <=> H2O + alcohol + Oxidized thiol-containing reductant (R-S-S-R)  (cytosol)
   Genes: WP_002385154.1 or WP_002356396.1

3. 2-mercaptoethanesulfonate,acetoacetate:NADP+ oxidoreductase
   Acetoacetate + Coenzyme M + NADP+ <=> CO2 + NADPH + 2-(2-Oxopropylthio)ethanesulfonate  (cytosol)
   Genes: WP_002357780.1

4. S-Methyl-3-phospho-1-thio-D-glycerate phosphohydrolase
   H2O + S-Methyl-3-phospho-1-thio-D-glycerate <=> H+ + S-Methyl-1-thio-D-glycerate + phosphate  (cytosol)
   Genes: WP_002364868.1 or HMPREF9498_RS08550

5. Thioredoxin reductase (EC 1.8.1.9)
   H+ + NADPH + Oxidized thioredoxin <=> NADP+ + Reduced thioredoxin  (cytosol)
   Genes: WP_002372321.1 or HMPREF9498_RS08465 or HMPREF9498_RS19450

6. Thiosulfate thiol sulfurtransferase
   2 Reduced glutathione + thiosulfate(2-) <=> Oxidized glutathione + Hydrogen sulfide + Sulfite  (cytosol)
   Genes: HMPREF9498_RS15095 or WP_002372178.1 or HMPREF9498_RS17275 or WP_002356959.1 or WP_002356958.1

Genes: HMPREF9498_RS08450, HMPREF9498_RS14075, WP_002385154.1, WP_002356396.1, WP_002357780.1, WP_002364868.1, HMPREF9498_RS08550, WP_002372321.1, HMPREF9498_RS08465, HMPREF9498_RS19450, HMPREF9498_RS15095, WP_002372178.1, HMPREF9498_RS17275, WP_002356959.1, WP_002356958.1